A KEGG organism pathway
Organism: Acinetobacter baumannii LAC-4 (Prokaryotes > Bacteria > other Gammaproteobacteria > Acinetobacter)
Genes are placed on KEGG's reference pathway by orthology. The organism may not use every step.

## Reaction sequence 1
Step 1: L-Glutamate => L-Glutamyl-tRNA(Glu). tRNA(Glu) + L-Glutamate + ATP <=> L-Glutamyl-tRNA(Glu) + Diphosphate + AMP (R05578, EC 6.1.1.17). Catalysed by glutamyl-tRNA synthetase: ABLAC_02930.
Step 2: L-Glutamyl-tRNA(Glu) => (S)-4-Amino-5-oxopentanoate. L-Glutamyl-tRNA(Glu) + NADPH + H+ <=> (S)-4-Amino-5-oxopentanoate + tRNA(Glu) + NADP+ (R04109, EC 1.2.1.70). Catalysed by glutamyl-tRNA reductase: ABLAC_30170.
Step 3: (S)-4-Amino-5-oxopentanoate => 5-Aminolevulinate. 5-Aminolevulinate <=> (S)-4-Amino-5-oxopentanoate (R02272, EC 5.4.3.8). Catalysed by glutamate-1-semialdehyde 2,1-aminomutase: ABLAC_10160.
Step 4: 5-Aminolevulinate => Porphobilinogen. 2 5-Aminolevulinate <=> Porphobilinogen + 2 H2O (R00036, EC 4.2.1.24). Catalysed by porphobilinogen synthase: ABLAC_29530.
Step 5: Porphobilinogen => Hydroxymethylbilane. 4 Porphobilinogen + H2O <=> Hydroxymethylbilane + 4 Ammonia (R00084, EC 2.5.1.61). Catalysed by hydroxymethylbilane synthase: ABLAC_35190.
Step 6: Hydroxymethylbilane => Uroporphyrinogen III. Hydroxymethylbilane <=> Uroporphyrinogen III + H2O (R03165, EC 4.2.1.75). Catalysed by uroporphyrinogen-III synthase: ABLAC_35180.
Step 7: Uroporphyrinogen III => Coproporphyrinogen III. Uroporphyrinogen III <=> Coproporphyrinogen III + 4 CO2 (R03197, EC 4.1.1.37). Catalysed by uroporphyrinogen decarboxylase: ABLAC_10900.
Step 8: Coproporphyrinogen III => Protoporphyrinogen IX. Coproporphyrinogen III + Oxygen <=> Protoporphyrinogen IX + 2 CO2 + 2 H2O (R03220, EC 1.3.3.3). Catalysed by coproporphyrinogen III oxidase: ABLAC_03960.
Step 9: Protoporphyrinogen IX => Protoporphyrin. Protoporphyrinogen IX + 3 Acceptor <=> Protoporphyrin + 3 Reduced acceptor (R12605, EC 1.3.99.-). Catalysed by protoporphyrinogen IX oxidase: ABLAC_29960.
Step 10: Protoporphyrin => Heme. Protoporphyrin + Fe2+ <=> Heme + 2 H+ (R00310, EC 4.98.1.1). Catalysed by protoporphyrin/coproporphyrin ferrochelatase: ABLAC_34090.

## Reaction sequence 2
Step 1: L-Glutamyl-tRNA(Glu) => (S)-4-Amino-5-oxopentanoate. Reaction R04109 (ABLAC_30170), as in step 2 of reaction sequence 1.
Step 2: (S)-4-Amino-5-oxopentanoate => 5-Aminolevulinate. Reaction R02272 (ABLAC_10160), as in step 3 of reaction sequence 1.
Step 3: 5-Aminolevulinate => Porphobilinogen. Reaction R00036 (ABLAC_29530), as in step 4 of reaction sequence 1.
Step 4: Porphobilinogen => Hydroxymethylbilane. Reaction R00084 (ABLAC_35190), as in step 5 of reaction sequence 1.
Step 5: Hydroxymethylbilane => Uroporphyrinogen III. Reaction R03165 (ABLAC_35180), as in step 6 of reaction sequence 1.
Step 6: Uroporphyrinogen III => Precorrin 2. 2 S-Adenosyl-L-methionine + Uroporphyrinogen III <=> 2 S-Adenosyl-L-homocysteine + Precorrin 2 (R03194, EC 2.1.1.107). Catalysed by uroporphyrin-III C-methyltransferase / precorrin-2 dehydrogenase / sirohydrochlorin ferrochelatase: ABLAC_07680.
Step 7: Precorrin 2 => Sirohydrochlorin. Precorrin 2 + NAD+ <=> Sirohydrochlorin + NADH + H+ (R03947, EC 1.3.1.76). Catalysed by uroporphyrin-III C-methyltransferase / precorrin-2 dehydrogenase / sirohydrochlorin ferrochelatase: ABLAC_07680.
Step 8: Sirohydrochlorin => Siroheme. Siroheme + 2 H+ <=> Fe2+ + Sirohydrochlorin (R02864, EC 4.99.1.4). Catalysed by uroporphyrin-III C-methyltransferase / precorrin-2 dehydrogenase / sirohydrochlorin ferrochelatase: ABLAC_07680.

## Reaction sequence 3 (genes listed for only part of it)
Step 1: Cob(II)yrinate a,c diamide => Adenosyl cobyrinate a,c diamide. 2 ATP + 2 Cob(II)yrinate a,c diamide + [Reduced NADPH---hemoprotein reductase] <=> 2 Triphosphate + 2 Adenosyl cobyrinate a,c diamide + [Oxidized NADPH---hemoprotein reductase] (R12184, EC 2.5.1.17). Catalysed by cob(I)alamin adenosyltransferase: ABLAC_06060.
Step 2: Adenosyl cobyrinate a,c diamide => Adenosyl cobyrinate hexaamide. Reaction R05225. No gene is listed for this step.
Step 3: Adenosyl cobyrinate hexaamide => Adenosyl cobinamide. Reaction R07302. No gene is listed for this step.
Step 4: Adenosyl cobinamide => Adenosyl cobinamide phosphate. Adenosyl cobinamide + ATP <=> Adenosyl cobinamide phosphate + ADP (R05221, EC 2.7.1.156). Catalysed by adenosylcobinamide kinase / adenosylcobinamide-phosphate guanylyltransferase: ABLAC_24930. Alternatively: Adenosyl cobinamide + GTP <=> Adenosyl cobinamide phosphate + GDP (R06558, EC 2.7.1.156). Catalysed by adenosylcobinamide kinase / adenosylcobinamide-phosphate guanylyltransferase: ABLAC_24930.
Step 5: Adenosyl cobinamide phosphate => Adenosine-GDP-cobinamide. Adenosyl cobinamide phosphate + GTP <=> Adenosine-GDP-cobinamide + Diphosphate (R05222, EC 2.7.7.62). Catalysed by adenosylcobinamide kinase / adenosylcobinamide-phosphate guanylyltransferase: ABLAC_24930.
Step 6: New starting compound: Dimethylbenzimidazole => N1-(5-Phospho-alpha-D-ribosyl)-5,6-dimethylbenzimidazole. Nicotinate D-ribonucleotide + Dimethylbenzimidazole <=> Nicotinate + N1-(5-Phospho-alpha-D-ribosyl)-5,6-dimethylbenzimidazole + H+ (R04148, EC 2.4.2.21). Catalysed by nicotinate-nucleotide--dimethylbenzimidazole phosphoribosyltransferase: ABLAC_24940.
Step 7: N1-(5-Phospho-alpha-D-ribosyl)-5,6-dimethylbenzimidazole => alpha-Ribazole. N1-(5-Phospho-alpha-D-ribosyl)-5,6-dimethylbenzimidazole + H2O <=> alpha-Ribazole + Orthophosphate (R04594, EC 3.1.3.73). Catalysed by alpha-ribazole phosphatase: ABLAC_24950.
Step 8: Adenosine-GDP-cobinamide + alpha-Ribazole => Cobamide coenzyme. Cobamide coenzyme + GMP <=> Adenosine-GDP-cobinamide + alpha-Ribazole (R05223, EC 2.7.8.26). Catalysed by adenosylcobinamide-GDP ribazoletransferase: ABLAC_24970.

## Further reactions
Coproporphyrin III => Fe-coproporphyrin III. Fe-coproporphyrin III + 2 H+ <=> Coproporphyrin III + Fe2+ (R11329, EC 4.99.1.9). Catalysed by protoporphyrin/coproporphyrin ferrochelatase: ABLAC_34090.
Cob(I)yrinate a,c diamide => Adenosyl cobyrinate a,c diamide. Cob(I)yrinate a,c diamide + ATP <=> Adenosyl cobyrinate a,c diamide + Triphosphate (R05220, EC 2.5.1.17). Catalysed by cob(I)alamin adenosyltransferase: ABLAC_06060.
Uroporphyrinogen I => Coproporphyrinogen I. Uroporphyrinogen I <=> Coproporphyrinogen I + 4 CO2 (R04972, EC 4.1.1.37). Catalysed by uroporphyrinogen decarboxylase: ABLAC_10900.
Fe2+ => Fe3+. Oxygen + 4 Fe2+ + 4 H+ <=> 4 Fe3+ + 2 H2O (R00078, EC 1.16.3.1). Catalysed by bacterioferritin: ABLAC_03230, ABLAC_30490.
Heme => Heme O. Heme + H2O + trans,trans-Farnesyl diphosphate <=> Heme O + Diphosphate (R07411, EC 2.5.1.141). Catalysed by heme o synthase: ABLAC_13330.
Heme => Biliverdin-IX-delta + Fe2+. Heme + 3 Reduced acceptor + 3 Oxygen <=> Biliverdin-IX-delta + CO + Fe2+ + 3 Acceptor + 3 H2O (R11816, EC 1.14.99.58). Catalysed by heme oxygenase (biliverdin-IX-beta and delta-forming): ABLAC_16840.
Heme => Biliverdin-IX-beta + Fe2+. Heme + 3 Reduced acceptor + 3 Oxygen <=> Biliverdin-IX-beta + CO + Fe2+ + 3 Acceptor + 3 H2O (R11817, EC 1.14.99.58). Catalysed by heme oxygenase (biliverdin-IX-beta and delta-forming): ABLAC_16840.
Cob(I)alamin => Cobamide coenzyme. ATP + Cob(I)alamin <=> Triphosphate + Cobamide coenzyme (R01492, EC 2.5.1.17). Catalysed by cob(I)alamin adenosyltransferase: ABLAC_06060.
Cobinamide => Adenosyl cobinamide. ATP + Cobinamide <=> Triphosphate + Adenosyl cobinamide (R07268, EC 2.5.1.17). Catalysed by cob(I)alamin adenosyltransferase: ABLAC_06060.

The pathway described above: Porphyrin metabolism - Acinetobacter baumannii LAC-4
KEGG pathway abal00860
Class: Metabolism > Metabolism of cofactors and vitamins

Porphyrins are a group of chemical compounds with the backbone ring structure consisting of four linked pyrrole units. Metal complexes of porphyrins, as well as those of corrinoids with the one-carbon shorter ring structure, play important biological roles. They include iron-containing heme, magnesium-containing chlorophyll, nickel-containing coenzyme F430 and cobalt-containing cobamide (such as vitamin B12 coenzyme) as shown in this map.

## Modules complete in this genome
Heme biosynthesis, plants and bacteria, glutamate => heme (M00121)
Siroheme biosynthesis, glutamyl-tRNA => siroheme (M00846)
